iCN718 strain model 470.1295: Aminosugars metabolism
Organism: Acinetobacter baumannii strain 470.1295
10 reactions and 8 genes.

- D-Fructose 6-phosphate + L-Glutamine → D-Glucosamine 6-phosphate + L-Glutamate in the cytosol. Glutamine-fructose-6-phosphate transaminase (EC 2.6.1.16), encoded by ABAYE0089.
- D-Glucosamine 1-phosphate ⇌ D-Glucosamine 6-phosphate in the cytosol. Phosphoglucosamine mutase (EC 5.4.2.10), encoded by ABAYE0167.
- Acetyl-CoA + D-Glucosamine 1-phosphate → N-Acetyl-D-glucosamine 1-phosphate + CoA + H+ in the cytosol. Glucosamine-1-phosphate N-acetyltransferase (EC 2.3.1.157, 2.3.1.4), encoded by ABAYE0090.
- N-Acetyl-D-glucosamine 1-phosphate + H+ + UTP C9H11N2O15P3 ⇌ Diphosphate + UDP-N-acetyl-D-glucosamine in the cytosol. UDP-N-acetylglucosamine diphosphorylase (EC 2.7.7.23), encoded by ABAYE0090.
- H2O + UDP-N-acetyl-D-glucosamine ⇌ N-Acetyl-D-mannosamine + H+ + UDP C9H11N2O12P2 in the cytosol. UDP-N-acetyl-D-glucosamine 2-epimerase (Hydrolysis) (EC 3.2.1.183, 5.1.3.14, 5.1.3.7), encoded by ABAYE0969.
- UDP-N-acetyl-D-glucosamine ⇌ UDP-N-acetyl-D-mannosamine in the cytosol. UDP-N-acetylglucosamine 2-epimerase (EC 5.1.3.14), encoded by ABAYE0969.
- H2O + 2 NAD+ + UDP-N-acetyl-D-mannosamine → 3 H+ + 2 NADH + UDP-N-acetyl-D-mannosaminouronate in the cytosol. UDP-N-acetyl-D-mannosamine oxidoreductase (EC 1.1.1.336), encoded by ABAYE3815.
- Phosphoenolpyruvate + UDP-N-acetyl-D-glucosamine → Phosphate + UDP-N-acetyl-3-O-(1-carboxyvinyl)-D-glucosamine in the cytosol. UDP-N-acetylglucosamine 1-carboxyvinyltransferase (EC 2.5.1.7), encoded by ABAYE3133.
- H+ + NADPH + UDP-N-acetyl-3-O-(1-carboxyvinyl)-D-glucosamine → NADP+ + UDP-N-acetylmuramate in the cytosol. UDP-N-acetylenolpyruvoylglucosamine reductase (EC 1.3.1.98), encoded by ABAYE1526.
- N,N'-diacetylchitobiose + H2O → 2 N-Acetyl-D-glucosamine in the cytosol. Beta-N-acetylhexosaminidase, cytosol (EC 3.2.1.52), encoded by ABAYE3272.

Genes: ABAYE0089, ABAYE0167, ABAYE0090, ABAYE0969, ABAYE3815, ABAYE3133, ABAYE1526, ABAYE3272